AGORA2 Streptococcus agalactiae STIR CD 27: Heme synthesis
Organism: Streptococcus agalactiae STIR CD 27
7 reactions and 1 gene.

1. Ferrochelatase, Cytosol
   Fe2+ + Protoporphyrin -> 2 H+ + Protoheme  (cytosol)
   MetaNetX MNXR70157

2. glutamate-1-semialdehyde aminotransferase, EC 5.4.3.8
   L-Glutamate 1-semialdehyde <-> 5-Amino-4-oxopentanoate  (cytosol)
   MetaNetX MNXR2422

3. Porphobilinogen Synthase, EC 4.2.1.24
   2 5-Amino-4-oxopentanoate -> 2 H2O + H+ + Porphobilinogen  (cytosol)
   Rhea 24067; KEGG R00036; MetaNetX MNXR103095

4. Hydroxymethylbilane Synthase, EC 2.5.1.61, 4.3.1.8
   H2O + 4 Porphobilinogen -> Hydroxymethylbilane + 4 Ammonium  (cytosol)
   Rhea 13188; KEGG R00084; MetaNetX MNXR100658

5. Uroporphyrinogen-Iii Synthase, EC 4.2.1.75
   Hydroxymethylbilane -> H2O + Uroporphyrinogen III  (cytosol)
   KEGG R03165; MetaNetX MNXR105139

6. Uroporphyrinogen Decarboxylase (Uroporphyrinogen Iii), EC 4.1.1.37
   4 H+ + Uroporphyrinogen III -> 4 CO2 + Coproporphyrinogen III  (cytosol)
   KEGG R03197; MetaNetX MNXR105140

7. Coproporphyrinogen Oxidase (O2 Required), EC 1.3.3.3
   Coproporphyrinogen III + 2 H+ + O2 -> 2 CO2 + 2 H2O + Protoporphyrinogen IX  (cytosol)
   Genes: SAG0131_RS114370
   Rhea 18260; KEGG R03220; MetaNetX MNXR96880